EMBL GEMs Prevotella histicola JCM 15637 DNF00424: Tyrosine, Tryptophan, and Phenylalanine Metabolism
Organism: Prevotella histicola JCM 15637 DNF00424
14 reactions and 17 genes.
The model file names no subsystems; reactions are grouped by the subsystem or pathway that their identifiers have in BiGG, VMH, KEGG or MetaCyc, so a group may be only a fragment of its pathway.

1. 3-deoxy-D-arabino-heptulosonate 7-phosphate synthetase, EC 2.5.1.54
   D-Erythrose 4-phosphate + H2O + Phosphoenolpyruvate -> 2-Dehydro-3-deoxy-D-arabino-heptonate 7-phosphate + Phosphate  (cytosol)
   Genes: ACZ48L_RS02975

2. 3-dehydroquinate synthase, EC 4.2.3.4
   2-Dehydro-3-deoxy-D-arabino-heptonate 7-phosphate -> 3-Dehydroquinate + Phosphate  (cytosol)
   Genes: ACZ48L_RS06510 or aroB

3. 3-dehydroquinate dehydratase, irreversible, EC 4.2.1.10
   3-Dehydroquinate -> 3-Dehydroshikimate + H2O  (cytosol)
   Genes: aroQ

4. Shikimate dehydrogenase, EC 1.1.1.282
   3-Dehydroshikimate + H+ + NADPH <-> NADP+ + Shikimate  (cytosol)
   Genes: ACZ48L_RS01895

5. Shikimate kinase, EC 2.7.1.71
   ATP + Shikimate -> ADP + H+ + Shikimate 5-phosphate  (cytosol)
   Genes: ACZ48L_RS06510

6. 3-phosphoshikimate 1-carboxyvinyltransferase, EC 2.5.1.19
   Phosphoenolpyruvate + Shikimate 5-phosphate <-> 5-O-(1-Carboxyvinyl)-3-phosphoshikimate + Phosphate  (cytosol)
   Genes: ACZ48L_RS08425

7. Chorismate synthase, EC 4.2.3.5
   5-O-(1-Carboxyvinyl)-3-phosphoshikimate -> Chorismate + Phosphate  (cytosol)
   Genes: aroC

8. Chorismate mutase, EC 5.4.99.5
   Chorismate -> Prephenate  (cytosol)
   Genes: ACZ48L_RS02975 or ACZ48L_RS02985 or ACZ48L_RS02970

9. Prephenate dehydrogenase, EC 1.3.1.12
   NAD+ + Prephenate -> 3-(4-Hydroxyphenyl)pyruvate + CO2 + NADH  (cytosol)
   Genes: ACZ48L_RS02970

10. Tyrosine transaminase, EC 2.6.1.1, 2.6.1.5, 2.6.1.57
   2-Oxoglutarate + L-Tyrosine <-> 3-(4-Hydroxyphenyl)pyruvate + L-Glutamate  (cytosol)
   Genes: ACZ48L_RS02980 or ACZ48L_RS08195 or ACZ48L_RS07270

11. Phenylalanine transaminase, EC 2.6.1.9
   2-Oxoglutarate + L-Phenylalanine <-> L-Glutamate + Phenylpyruvate  (cytosol)
   Genes: ACZ48L_RS02980 or ACZ48L_RS08195 or ACZ48L_RS07270

12. Indolepyruvate ferredoxin oxidoreductase (phenylpyvurate)
   CoA + Phenylpyruvate + Ferredoxin (oxidized form 4:2) <-> CO2 + H+ + Phenylacetyl-CoA + Ferredoxin (reduced form 4:2)  (cytosol)
   Genes: ACZ48L_RS02910 and ACZ48L_RS02915 and ACZ48L_RS02920 and ACZ48L_RS02925

13. Prephenate dehydratase, EC 4.2.1.91
   H+ + Prephenate -> CO2 + H2O + Phenylpyruvate  (cytosol)
   Genes: ACZ48L_RS02985

14. Tryptophan synthase (indole), EC 4.2.1.20
   Indole + L-Serine -> H2O + L-Tryptophan  (cytosol)
   Genes: ACZ48L_RS01680